data_sd07_AG (SysBioInra/RBApy): Modeling
Organism: Synechocystis sp. PCC 6803
8 reactions.

Boundary reactions, cytosplasm, both ways: Cyanophycin (multi-Larginyl-poli [L--aspartic acid]) polimer (n); Growing PHB granule; N1-(alpha-D-ribosyl)-5,6-dimethylbenzimidazole; DNA.
Boundary reactions, cytosplasm, leaves the system: PHB granule; Cyanophycin (multi-Larginyl-poli [L--aspartic acid]) polimer (n+2); DNA 5-methylcytosine; 5-Methylthio-5-deoxy-D-ribulose 1-phosphate.